Pyrimidine synthesis in Salmonella enterica subsp enterica serovar Enteritidis str CDC 2010K 0968
Subsystem of AGORA2 Salmonella enterica subsp enterica serovar Enteritidis str CDC 2010K 0968, a genome-scale metabolic model of Salmonella enterica subsp enterica serovar Enteritidis str CDC 2010K 0968, version 2.01. It holds 23 reactions and 17 genes.

1. Carbamoyl-Phosphate Synthase (Glutamine-Hydrolysing), EC 6.3.5.5
   2 ATP + L-glutamine + Water + Bicarbonate => 2 ADP + Carbamoyl phosphate + L-glutamate + 2 proton + hydrogenphosphate  (cytosol)
   Genes: 886715.3.3433_1.peg or 886715.3.3434_4.peg
   Rhea 18636; KEGG R00575; MetaNetX MNXR96485

2. aspartate carbamoyltransferase, EC 2.1.3.2
   L-aspartate + Carbamoyl phosphate => N-Carbamoyl-L-aspartate + proton + hydrogenphosphate  (cytosol)
   Genes: 886715.3.830_5.peg
   Rhea 20016; KEGG R01397; MetaNetX MNXR96080

3. Dihydroorotase, EC 3.5.2.3
   (S)-dihydroorotate + Water <=> N-Carbamoyl-L-aspartate + proton  (cytosol)
   Genes: 886715.3.1984_6.peg
   Rhea 24299; KEGG R01993; MetaNetX MNXR97428

4. CTP Synthase (Glutamine), EC 6.3.4.2
   ATP + L-glutamine + Water + UTP => ADP + CTP + L-glutamate + 2 proton + hydrogenphosphate  (cytosol)
   Genes: 886715.3.4336_19.peg
   Rhea 26429; KEGG R00573; MetaNetX MNXR96945

5. dihydoorotic acid dehydrogenase (quinone8), EC 1.3.5.2
   (S)-dihydroorotate + Ubiquinone-8 => Orotate + Ubiquinol-8  (cytosol)
   Genes: 886715.3.3011_12.peg
   MetaNetX MNXR68704

6. Orotidine-5-phosphate pyrophosphate phosphoribosyltransferase, EC 2.4.2.10
   Orotate + 5-Phospho-alpha-D-ribose 1-diphosphate => Orotidine 5-phosphate + Diphosphate  (cytosol)
   Genes: 886715.3.3582_13.peg
   MetaNetX MNXR69599

7. Orotidine-5-Phosphate Decarboxylase, EC 4.1.1.23
   proton + Orotidine 5-phosphate => Carbon dioxide + UMP  (cytosol)
   Genes: 886715.3.2584_14.peg
   Rhea 11599; KEGG R00965; MetaNetX MNXR102190

8. dihydroorotic acid (menaquinone-8), EC 1.3.5.2
   (S)-dihydroorotate + Menaquinone 8 => Menaquinol 8 + Orotate  (cytosol)
   Genes: 886715.3.3011_12.peg
   MetaNetX MNXR26702

9. Uridine Kinase (ATP:Uridine), EC 2.7.1.213, 2.7.1.48
   ATP + Uridine => ADP + proton + UMP  (cytosol)
   Genes: SEEE0968_RS09850
   KEGG R00964; MetaNetX MNXR105162

10. cytidine kinase (dCTP:Cytidine), EC 2.7.1.48
   Cytidine + dCTP => CMP + dCDP + proton  (cytosol)
   Genes: SEEE0968_RS09850
   MetaNetX MNXR73903

11. cytidine kinase (dUTP:Cytidine), EC 2.7.1.48
   Cytidine + dUTP => CMP + dUDP + proton  (cytosol)
   Genes: SEEE0968_RS09850
   MetaNetX MNXR73904

12. cytidine kinase (dATP:Cytidine), EC 2.7.1.48
   Cytidine + dATP => CMP + dADP + proton  (cytosol)
   Genes: SEEE0968_RS09850
   MetaNetX MNXR59265

13. cytidine kinase (dGTP:Cytidine), EC 2.7.1.48
   Cytidine + dGTP => CMP + dGDP + proton  (cytosol)
   Genes: SEEE0968_RS09850
   MetaNetX MNXR73843

14. cytidine kinase (dTTP:Cytidine), EC 2.7.1.48
   Cytidine + dTTP => CMP + dTDP + proton  (cytosol)
   Genes: SEEE0968_RS09850
   MetaNetX MNXR73844

15. uridine kinase (GTP:Uridine), EC 2.7.1.48
   GTP + Uridine => GDP + proton + UMP  (cytosol)
   Genes: SEEE0968_RS09850
   KEGG R00968; MetaNetX MNXR105163

16. uridine kinase (ITP:Uridine), EC 2.7.1.48
   ITP(3-) + Uridine => proton + IDP(3-) + UMP  (cytosol)
   Genes: SEEE0968_RS09850
   KEGG R00970; MetaNetX MNXR105164

17. uridine kinase (UTP:Uridine), EC 2.7.1.48
   Uridine + UTP => proton + UDP + UMP  (cytosol)
   Genes: SEEE0968_RS09850
   MetaNetX MNXR73712

18. uridine kinase (dCTP:Uridine), EC 2.7.1.48
   dCTP + Uridine => dCDP + proton + UMP  (cytosol)
   Genes: SEEE0968_RS09850
   MetaNetX MNXR73895

19. uridine kinase (dUTP:Uridine), EC 2.7.1.48
   dUTP + Uridine => dUDP + proton + UMP  (cytosol)
   Genes: SEEE0968_RS09850
   MetaNetX MNXR73896

20. uridine kinase (dATP:Uridine), EC 2.7.1.48
   dATP + Uridine => dADP + proton + UMP  (cytosol)
   Genes: SEEE0968_RS09850
   MetaNetX MNXR59266

21. uridine kinase (dGTP:Uridine), EC 2.7.1.48
   dGTP + Uridine => dGDP + proton + UMP  (cytosol)
   Genes: SEEE0968_RS09850
   MetaNetX MNXR73814

22. uridine kinase (dTTP:Uridine), EC 2.7.1.48
   dTTP + Uridine => dTDP + proton + UMP  (cytosol)
   Genes: SEEE0968_RS09850
   MetaNetX MNXR73845

23. yUMP synthetase, EC 4.2.1.70
   alpha-D-Ribose 5-phosphate + uracil <=> Water + Pseudouridine 5-phosphate  (cytosol)
   Genes: (SEEE0968_RS04440 and SEEE0968_RS08665) or (SEEE0968_RS09350 and SEEE0968_RS13805 and SEEE0968_RS07430 and SEEE0968_RS10925 and SEEE0968_RS11180 and SEEE0968_RS20125)
   MetaNetX MNXR70083